AGORA2 Finegoldia magna SY403409CC001050417: Beta-alanine metabolism
Organism: Finegoldia magna SY403409CC001050417
3 reactions and 1 gene.

1. Aminobutyraldehyde Dehydrogenase (ABUTD), EC 1.2.1.-, 1.2.1.19, 1.2.1.3
   4-Aminobutanal + Water + Nicotinamide adenine dinucleotide → 4-Aminobutanoate + 2 proton + Nicotinamide adenine dinucleotide - reduced  (cytosol)
   Genes: HMPREF9489_RS00360

2. 4-Aminobutyraldehyde:nad[c]+ oxidoreductase (ABUTR), EC 1.2.1.3
   4-Aminobutanal + Water + Nicotinamide adenine dinucleotide phosphate ⇌ 4-Aminobutanoate + 2 proton + Nicotinamide adenine dinucleotide phosphate - reduced  (cytosol)
   Genes: HMPREF9489_RS00360

3. Beta-Aminopropion Aldehyde:NAD+ Oxidoreductase (BAMPPALDOX)
   beta-Aminopropion aldehyde + Water + Nicotinamide adenine dinucleotide → beta-alanine + 2 proton + Nicotinamide adenine dinucleotide - reduced  (cytosol)
   Genes: HMPREF9489_RS00360